One subsystem of Gut microbiome atlas model msp_0107, a genome-scale metabolic model of Anaerostipes hadrus 1 (metagenomic species pangenome msp_0107): 3 reactions.
The model file names no subsystems; reactions are grouped by the subsystem or pathway that their identifiers have in BiGG, VMH, KEGG or MetaCyc, so a group may be only a fragment of its pathway.

- H2O + trans-2-Enoyl-OPC8-CoA → 3-Hydroxy-OPC8-CoA in the cytosol. rxn07679 (EC 4.2.1.17, 4.2.1.74), no gene assigned.
- H2O + trans-2-Enoyl-OPC6-CoA → 3-Hydroxy-OPC6-CoA in the cytosol. rxn07683 (EC 4.2.1.17, 4.2.1.74), no gene assigned.
- H2O + trans-2-Enoyl-OPC4-CoA → 3-Hydroxy-OPC4-CoA in the cytosol. rxn07687 (EC 4.2.1.17, 4.2.1.74), no gene assigned.

Subsystem: alpha-Linolenic acid metabolism